One subsystem of modelPtHT (jdtibochab/sensitivityAnalysis), a genome-scale metabolic model of Phaeodactylum tricornutum CCAP 1055/1: 10 reactions and 11 genes.

- H+ + NADPH + (S)-2-Acetolactate -> NADP+ + (R)-2,3-Dihydroxy-3-methylbutanoate in the mitochondrion. Acetohydroxy acid isomeroreductase  mitochondrial (EC 1.1.1.383, 1.1.1.86), encoded by PHATRDRAFT_draft348.
- (R)-2,3-Dihydroxy-3-methylbutanoate -> H2O + 3-Methyl-2-oxobutanoate in the mitochondrion. Dihydroxy acid dehydratase  2 3 dihydroxy 3 methylbutanoate   mitochondrial (EC 4.2.1.9), encoded by PHATRDRAFT_20547.
- H2O + 5,10-Methylenetetrahydrofolate + 3-Methyl-2-oxobutanoate -> 5,6,7,8-Tetrahydrofolate + 2-Dehydropantoate in the mitochondrion. 5,10-Methylenetetrahydrofolate:3-methyl-2-oxobutanoate hydroxymethyltransferase (EC 2.1.2.11), encoded by PHATRDRAFT_8765.
- H+ + NADPH + 2-Dehydropantoate <-> NADP+ + (R)-Pantoate in the mitochondrion. 2 dehydropantoate 2 reductase  mitochondrial (EC 1.1.1.169), encoded by PHATRDRAFT_39578.
- ATP + (R)-Pantoate + Beta-Alanine -> H+ + Diphosphate + AMP + (R)-Pantothenate in the mitochondrion. D-pantoate:beta-alanine ligase (AMP-forming) (EC 6.3.2.1), encoded by PHATRDRAFT_22955.
- ATP + (R)-Pantothenate -> H+ + ADP + D-4'-Phosphopantothenate in the mitochondrion. Pantothenate kinase (mitochondrial) (EC 2.7.1.33), encoded by PHATRDRAFT_3145.
- L-Cysteine + CTP + D-4'-Phosphopantothenate -> H+ + Diphosphate + CMP + N-((R)-4-Phosphopantothenoyl)-L-cysteine in the mitochondrion. 4'-Phosphopantothenate:L-cysteine ligase (CTP) (EC 6.3.2.5), encoded by PHATRDRAFT_10005.
- H+ + N-((R)-4-Phosphopantothenoyl)-L-cysteine -> CO2 + Pantetheine 4'-phosphate in the mitochondrion. N-[(R)-4-Phosphopantothenoyl]-L-cysteine carboxy-lyase Pantothenate and CoA biosynthesis EC:4.1.1.36, encoded by PHATRDRAFT_10089.
- H+ + ATP + Pantetheine 4'-phosphate <-> Diphosphate + Dephospho-CoA in the mitochondrion. Panthetheine phosphate adenylyltransferase (EC 2.7.7.3), encoded by PHATRDRAFT_48302 or PHATRDRAFT_43748.
- ATP + Dephospho-CoA -> H+ + ADP + CoA in the cytosol. Dephospho-CoA kinase (EC 2.7.1.24), encoded by PHATRDRAFT_8876.

Subsystem: Cofactor biosynthesis: Pantothenate and CoA biosynthesis